Cofactor and Prosthetic Group Biosynthesis in an organism or community that the file does not name
Subsystem of CHCC5614 (Chrats-Melkonian/mi_cheese), a genome-scale metabolic model of an organism or community that the file does not name. It holds 100 reactions and 73 genes.
The model file names no subsystems; reactions are grouped by the subsystem or pathway that their identifiers have in BiGG, VMH, KEGG or MetaCyc, so a group may be only a fragment of its pathway.

1. Acyl-carrier protein synthase, EC 2.7.8.7
   Apoprotein + CoA => Acyl carrier protein + H+ + Adenosine 3',5'-bisphosphate  (cytosol)
   Genes: CHCC5614_ID_89_7

2. 4-amino-4-deoxychorismate synthase, EC 2.6.1.85
   Chorismate + L-Glutamine => 4-amino-4-deoxychorismate + L-Glutamate  (cytosol)
   Genes: CHCC5614_ID_36_14 or CHCC5614_ID_36_15

3. 4-aminobenzoate synthase, EC 4.1.3.38
   4-amino-4-deoxychorismate => 4-Aminobenzoate + H+ + Pyruvate  (cytosol)
   Genes: CHCC5614_ID_1_5

4. 1-deoxy-D-xylulose 5-phosphate synthase, EC 2.2.1.7
   Glyceraldehyde 3-phosphate + H+ + Pyruvate => CO2 + 1-deoxy-D-xylulose 5-phosphate  (cytosol)
   Genes: CHCC5614_ID_65_15 or CHCC5614_ID_72_10

5. 1-deoxy-D-xylulose reductoisomerase, EC 1.1.1.267
   1-deoxy-D-xylulose 5-phosphate + H+ + NADPH => 2-C-methyl-D-erythritol 4-phosphate + NADP+  (cytosol)

6. 2-C-methyl-D-erythritol 4-phosphate cytidylyltransferase, EC 2.7.7.60
   2-C-methyl-D-erythritol 4-phosphate + CTP + H+ => 4-(cytidine 5'-diphospho)-2-C-methyl-D-erythritol + Diphosphate  (cytosol)

7. 4-(cytidine 5'-diphospho)-2-C-methyl-D-erythritol kinase, EC 2.7.1.148
   4-(cytidine 5'-diphospho)-2-C-methyl-D-erythritol + ATP => 2-phospho-4-(cytidine 5'-diphospho)-2-C-methyl-D-erythritol + ADP + H+  (cytosol)

8. 2-C-methyl-D-erythritol 2,4-cyclodiphosphate synthase, EC 4.6.1.12
   2-phospho-4-(cytidine 5'-diphospho)-2-C-methyl-D-erythritol => 2-C-methyl-D-erythritol 2,4-cyclodiphosphate + CMP  (cytosol)

9. Dihydrofolate synthase, EC 6.3.2.17
   ATP + Dihydropteroate + L-Glutamate => ADP + 7,8-Dihydrofolate + H+ + Phosphate  (cytosol)
   Genes: CHCC5614_ID_23_94

10. Dihydrofolate reductase, EC 1.5.1.3
   7,8-Dihydrofolate + H+ + NADPH <=> NADP+ + 5,6,7,8-Tetrahydrofolate  (cytosol)
   Genes: CHCC5614_ID_23_86 or CHCC5614_ID_29_30

11. Glutamyl-tRNA synthetase, EC 6.1.1.24
   ATP + L-Glutamate + TRNA (Glu) => AMP + L-Glutamyl-tRNA(Glu) + Diphosphate  (cytosol)
   Genes: CHCC5614_ID_26_65

12. Glutamyl-tRNA reductase, EC 1.2.1.70
   L-Glutamyl-tRNA(Glu) + H+ + NADPH => L-Glutamate 1-semialdehyde + NADP+ + TRNA (Glu)  (cytosol)

13. Glutamate-1-semialdehyde aminotransferase, EC 5.4.3.8
   L-Glutamate 1-semialdehyde <=> 5-Amino-4-oxopentanoate  (cytosol)

14. Porphobilinogen synthase, EC 4.2.1.24
   2 5-Amino-4-oxopentanoate => H+ + 2 H2O + Porphobilinogen  (cytosol)

15. Hydroxymethylbilane synthase, EC 4.3.1.8
   H2O + 4 Porphobilinogen => Hydroxymethylbilane + 4 Ammonium  (cytosol)

16. Uroporphyrinogen-III synthase, EC 4.2.1.75
   Hydroxymethylbilane => H2O + Uroporphyrinogen III  (cytosol)

17. Uroporphyrinogen decarboxylase (uroporphyrinogen III), EC 4.1.1.37
   4 H+ + Uroporphyrinogen III => 4 CO2 + Coproporphyrinogen III  (cytosol)

18. Coproporphyrinogen oxidase (O2 required), EC 1.3.3.3
   Coproporphyrinogen III + 2 H+ + O2 => 2 CO2 + 2 H2O + Protoporphyrinogen IX  (cytosol)
   Genes: CHCC5614_ID_23_75

19. Protoporphyrinogen oxidase (aerobic), EC 1.3.3.4
   1.5 O2 + Protoporphyrinogen IX => 3 H2O + Protoporphyrin  (cytosol)
   Genes: CHCC5614_ID_1_54

20. Ferrochelatase, EC 4.99.1.1
   Fe2+ + Protoporphyrin => 2 H+ + Protoheme  (cytosol)
   Genes: CHCC5614_ID_41_37

21. O-Phospho-4-hydroxy-L-threonine:2-oxoglutarate aminotransferase, EC 2.6.1.52
   L-Glutamate + 2-Oxo-3-hydroxy-4-phosphobutanoate <=> 2-Oxoglutarate + O-Phospho-4-hydroxy-L-threonine  (cytosol)
   Genes: CHCC5614_ID_1_49

22. 4-Hydroxy-L-threonine synthase, EC 4.2.3.1
   H2O + O-Phospho-4-hydroxy-L-threonine => 4-Hydroxy-L-threonine + Phosphate  (cytosol)
   Genes: CHCC5614_ID_26_10

23. 4-Hydroxy-L-threonine kinase, EC 2.7.1
   4-Hydroxy-L-threonine + ATP => ADP + H+ + O-Phospho-4-hydroxy-L-threonine  (cytosol)

24. S-adenosylmethione:2-demthylmenaquinole methyltransferase (menaquinone 8), EC 2.1.1.163
   2-Demethylmenaquinol 8 + S-Adenosyl-L-methionine => S-Adenosyl-L-homocysteine + H+ + Menaquinol 8  (cytosol)

25. Biotin synthase, EC 2.8.1.6
   Dethiobiotin + 2 Sulfur <=> Biotin + Hydrogen sulfide  (cytosol)

26. 3,4-Dihydroxy-2-butanone-4-phosphate synthase, EC 4.1.99.12
   D-Ribulose 5-phosphate => 3,4-dihydroxy-2-butanone 4-phosphate + Formate + H+  (cytosol)
   Genes: CHCC5614_ID_12_8

27. Riboflavin synthase, EC 2.5.1.78
   4-(1-D-Ribitylamino)-5-aminouracil + 3,4-dihydroxy-2-butanone 4-phosphate => 6,7-Dimethyl-8-(1-D-ribityl)lumazine + 2 H2O + Phosphate  (cytosol)
   Genes: CHCC5614_ID_12_7 or (CHCC5614_ID_12_7 and CHCC5614_ID_12_9)

28. Riboflavin synthase, EC 2.5.1.9
   2 6,7-Dimethyl-8-(1-D-ribityl)lumazine => 4-(1-D-Ribitylamino)-5-aminouracil + Riboflavin  (cytosol)
   Genes: CHCC5614_ID_12_7 or (CHCC5614_ID_12_7 and CHCC5614_ID_12_9)

29. Riboflavin kinase, EC 2.7.1.26
   ATP + Riboflavin => ADP + FMN + H+  (cytosol)
   Genes: CHCC5614_ID_23_63

30. FMN adenylyltransferase, EC 2.7.7.2
   ATP + FMN + H+ => FAD + Diphosphate  (cytosol)
   Genes: CHCC5614_ID_23_63

31. 1-hydroxy-2-methyl-2-(E)-butenyl 4-diphosphate reductase (dmpp), EC 1.17.1.2
   H+ + 1-hydroxy-2-methyl-2-(E)-butenyl 4-diphosphate + NADH => Dimethylallyl diphosphate + H2O + NAD+  (cytosol)
   Genes: CHCC5614_ID_27_11

32. Dimethylallyltranstransferase, EC 2.5.1.1
   Dimethylallyl diphosphate + Isopentenyl diphosphate => Geranyl diphosphate + Diphosphate  (cytosol)
   Genes: CHCC5614_ID_24_16 or CHCC5614_ID_8_89

33. Geranyltranstransferase, EC 2.5.1.10
   Geranyl diphosphate + Isopentenyl diphosphate => Farnesyl diphosphate + Diphosphate  (cytosol)
   Genes: CHCC5614_ID_24_16 or CHCC5614_ID_8_89

34. Octaprenyl pyrophosphate synthase, EC 2.5.1.90
   Farnesyl diphosphate + 5 Isopentenyl diphosphate => All-trans-Octaprenyl diphosphate + 5 Diphosphate  (cytosol)
   Genes: CHCC5614_ID_8_89

35. 1,4-dihydroxy-2-naphthoate octaprenyltransferase
   1,4-Dihydroxy-2-naphthoate + All-trans-Octaprenyl diphosphate => 2-Demethylmenaquinone 8 + CO2 + H+ + Diphosphate  (cytosol)
   Genes: CHCC5614_ID_8_88

36. Isopentenyl-diphosphate D-isomerase, EC 5.3.3.2
   Isopentenyl diphosphate <=> Dimethylallyl diphosphate  (cytosol)
   Genes: CHCC5614_ID_13_71

37. Glutathione oxidoreductase, EC 1.8.1.7
   Oxidized glutathione + H+ + NADPH <=> 2 Reduced glutathione + NADP+  (cytosol)
   Genes: CHCC5614_ID_26_66 or CHCC5614_ID_89_4

38. GTP cyclohydrolase I, EC 3.5.4.16
   GTP + H2O => 2-Amino-4-hydroxy-6-(erythro-1,2,3-trihydroxypropyl)dihydropteridine triphosphate + Formate + H+  (cytosol)
   Genes: CHCC5614_ID_23_91

39. Dihydroneopterin triphosphate pyrophosphatase, EC 3.6.1.67
   2-Amino-4-hydroxy-6-(erythro-1,2,3-trihydroxypropyl)dihydropteridine triphosphate + H2O => Dihydroneopterin monophosphate + H+ + Diphosphate  (cytosol)
   Genes: CHCC5614_ID_19_106 or CHCC5614_ID_43_14

40. Dihydroneopterin monophosphate dephosphorylase, EC 3.6.1.-
   Dihydroneopterin monophosphate + H2O => Dihydroneopterin + Phosphate  (cytosol)
   Genes: CHCC5614_ID_19_106 or CHCC5614_ID_43_14 or CHCC5614_ID_56_22

41. GTP cyclohydrolase II (25drapp), EC 3.5.4.25
   GTP + 3 H2O => 2,5-Diamino-6-(ribosylamino)-4-(3H)-pyrimidinone 5'-phosphate + Formate + 2 H+ + Diphosphate  (cytosol)

42. Diaminohydroxyphosphoribosylaminopryrimidine deaminase (25drapp), EC 3.5.4.26
   2,5-Diamino-6-(ribosylamino)-4-(3H)-pyrimidinone 5'-phosphate + H+ + H2O => 5-Amino-6-(5'-phosphoribosylamino)uracil + Ammonium  (cytosol)
   Genes: CHCC5614_ID_12_10

43. 5-amino-6-(5-phosphoribosylamino)uracil reductase, EC 1.1.1.193
   5-Amino-6-(5'-phosphoribosylamino)uracil + H+ + NADPH => 5-Amino-6-(5'-phosphoribitylamino)uracil + NADP+  (cytosol)
   Genes: CHCC5614_ID_12_10 or CHCC5614_ID_12_7

44. Pyrimidine phosphatase, EC 3.1.3.-
   5-Amino-6-(5'-phosphoribitylamino)uracil + H2O => 4-(1-D-Ribitylamino)-5-aminouracil + Phosphate  (cytosol)
   Genes: CHCC5614_ID_12_7

45. GTP diphosphokinase, EC 2.7.6.5
   ATP + GTP => AMP + Guanosine 3'-diphosphate 5'-triphosphate + H+  (cytosol)
   Genes: CHCC5614_ID_13_115 or CHCC5614_ID_55_9

46. Guanosine 3'-diphosphate 5'-triphosphate 3'-diphosphatase, EC 3.1.7.2
   Guanosine 3'-diphosphate 5'-triphosphate + H2O => GTP + Diphosphate  (cytosol)

47. Hydroxyethylthiazole kinase, EC 2.7.1.50
   4-Methyl-5-(2-hydroxyethyl)-thiazole + ATP => 4-Methyl-5-(2-phosphoethyl)-thiazole + ADP + H+  (cytosol)
   Genes: CHCC5614_ID_18_15

48. Thiamine-phosphate diphosphorylase, EC 2.5.1.3
   2-Methyl-4-amino-5-hydroxymethylpyrimidine diphosphate + 4-Methyl-5-(2-phosphoethyl)-thiazole + H+ => Diphosphate + Thiamin monophosphate  (cytosol)
   Genes: CHCC5614_ID_18_13 or CHCC5614_ID_18_14

49. Thiamine-phosphate kinase, EC 2.7.4.16
   ATP + Thiamin monophosphate => ADP + Thiamine diphosphate  (cytosol)

50. Acidphosphatase, EC 3.1.3.2
   2 H2O + Thiamine diphosphate => H+ + 2 Phosphate + Thiamin  (cytosol)

51. Hydroxymethylpyrimidine kinase (ATP), EC 2.7.1.49
   4-Amino-5-hydroxymethyl-2-methylpyrimidine + ATP => 4-Amino-2-methyl-5-phosphomethylpyrimidine + ADP + H+  (cytosol)
   Genes: CHCC5614_ID_13_39 or CHCC5614_ID_18_14

52. Phosphomethylpyrimidine kinase, EC 2.7.4.7
   4-Amino-2-methyl-5-phosphomethylpyrimidine + ATP => 2-Methyl-4-amino-5-hydroxymethylpyrimidine diphosphate + ADP  (cytosol)
   Genes: CHCC5614_ID_13_39 or CHCC5614_ID_18_14

53. 2-Methyl-4-amino-5-hydroxymethylpyrimidine diphosphatase
   2-Methyl-4-amino-5-hydroxymethylpyrimidine diphosphate + H2O => 4-Amino-2-methyl-5-phosphomethylpyrimidine + H+ + Phosphate  (cytosol)
   Genes: CHCC5614_ID_28_14 or CHCC5614_ID_37_79

54. Isochorismate synthase, EC 5.4.4.2
   Chorismate <=> Isochorismate  (cytosol)
   Genes: CHCC5614_ID_27_110

55. 1-hydroxy-2-methyl-2-(E)-butenyl 4-diphosphate reductase (ipdp), EC 1.17.1.2
   H+ + 1-hydroxy-2-methyl-2-(E)-butenyl 4-diphosphate + NADH => H2O + Isopentenyl diphosphate + NAD+  (cytosol)
   Genes: CHCC5614_ID_27_11

56. 3-methyl-2-oxobutanoate hydroxymethyltransferase, EC 2.1.2.11
   3-Methyl-2-oxobutanoate + H2O + 5,10-Methylenetetrahydrofolate => 2-Dehydropantoate + 5,6,7,8-Tetrahydrofolate  (cytosol)

57. 2-dehydropantoate 2-reductase, EC 1.1.1.169
   2-Dehydropantoate + H+ + NADPH => NADP+ + (R)-Pantoate  (cytosol)
   Genes: CHCC5614_ID_51_35 or CHCC5614_ID_5_11

58. Pantothenate synthase, EC 6.3.2.1
   Beta-Alanine + ATP + (R)-Pantoate => AMP + H+ + (R)-Pantothenate + Diphosphate  (cytosol)

59. Pantothenate kinase, EC 2.7.1.33
   ATP + (R)-Pantothenate => D-4'-Phosphopantothenate + ADP + H+  (cytosol)
   Genes: CHCC5614_ID_28_11 or CHCC5614_ID_6_61

60. Phosphopantothenate-cysteine ligase, EC 6.3.2.5
   D-4'-Phosphopantothenate + CTP + L-Cysteine => N-((R)-4-Phosphopantothenoyl)-L-cysteine + CMP + H+ + Diphosphate  (cytosol)
   Genes: CHCC5614_ID_43_4 or CHCC5614_ID_43_5

61. Phosphopantothenoylcysteine decarboxylase, EC 4.1.1.36
   N-((R)-4-Phosphopantothenoyl)-L-cysteine + H+ => CO2 + Pantetheine 4'-phosphate  (cytosol)
   Genes: CHCC5614_ID_43_4 or CHCC5614_ID_43_5

62. Pantetheine-phosphate adenylyltransferase, EC 2.7.7.3
   ATP + H+ + Pantetheine 4'-phosphate => Dephospho-CoA + Diphosphate  (cytosol)
   Genes: CHCC5614_ID_15_4

63. Dephospho-CoA kinase, EC 2.7.1.24
   ATP + Dephospho-CoA => ADP + CoA + H+  (cytosol)
   Genes: CHCC5614_ID_76_10

64. NAD diphosphatase, EC 3.6.1.9
   H2O + NAD+ => AMP + 2 H+ + NMN  (cytosol)
   Genes: CHCC5614_ID_13_57 or CHCC5614_ID_23_8

65. Nicotinamide-nucleotide adenylyltransferase, EC 2.7.7.18
   ATP + H+ + NMN => NAD+ + Diphosphate  (cytosol)
   Genes: CHCC5614_ID_23_22 or CHCC5614_ID_29_62

66. NAD kinase, EC 2.7.1.23
   ATP + NAD+ => ADP + H+ + NADP+  (cytosol)
   Genes: CHCC5614_ID_13_114

67. NADP phosphatase, EC 3.1.3.-
   H2O + NADP+ => NAD+ + Phosphate  (cytosol)

68. NAD synthase (nh3), EC 6.3.1.5
   ATP + Deamino-NAD+ + Ammonium => AMP + H+ + NAD+ + Diphosphate  (cytosol)
   Genes: CHCC5614_ID_23_26

69. Nicotinamidase, EC 3.5.1.19
   H2O + Nicotinamide => Nicotinate + Ammonium  (cytosol)
   Genes: CHCC5614_ID_26_62 or CHCC5614_ID_37_18 or CHCC5614_ID_8_8

70. Octanoate non-lipoylated apo domain ligase
   ATP + H+ + Octanoate (n-C8:0) => AMP + Octanoate (protein bound) + Diphosphate  (cytosol)
   Genes: CHCC5614_ID_34_13

71. Lipoate synthase
   [4Fe-4S] iron-sulfur cluster + 2 S-Adenosyl-L-methionine + H+ + NAD+ + Octanoate (protein bound) => [2Fe-2S] iron-sulfur cluster + 2 5'-Deoxyadenosine + 2 Fe2+ + Lipoate (protein bound) + 2 L-Methionine + NADH  (cytosol)

72. Biotin synthase
   [2Fe-2S] iron-sulfur cluster + S-Adenosyl-L-methionine + Dethiobiotin => [2Fe-1S] desulfurated iron-sulfur cluster + Biotin + 5'-Deoxyadenosine + H+ + L-Methionine  (cytosol)

73. ISC [2Fe-2S] regeneration
   [2Fe-1S] desulfurated iron-sulfur cluster + IscS with bound sulfur + IscU scaffold protein => 4 H+ + IscS sulfur acceptor protein + IscU with bound [2Fe-2S] cluster  (cytosol)
   Genes: CHCC5614_ID_19_53 or CHCC5614_ID_40_15 or (CHCC5614_ID_19_53 and CHCC5614_ID_70_6)

74. ISC Cysteine desulfuration
   L-Cysteine + IscS sulfur acceptor protein => L-Alanine + IscS with bound sulfur  (cytosol)
   Genes: CHCC5614_ID_19_53 or CHCC5614_ID_40_15

75. Alanine transaminase
   L-Alanine + Pyridoxal 5'-phosphate => Pyridoxamine 5'-phosphate + Pyruvate  (cytosol)
   Genes: CHCC5614_ID_1_51

76. Hypothetical enyme, EC 3.1.3.74
   H2O + Pyridoxamine 5'-phosphate => Phosphate + Pyridoxamine  (cytosol)
   Genes: CHCC5614_ID_23_79

77. Pyridoxamine 5'-phosphate oxidase, EC 1.4.3.5
   H2O + O2 + Pyridoxamine 5'-phosphate => Hydrogen peroxide + Ammonium + Pyridoxal 5'-phosphate  (cytosol)

78. D-alanine transaminase
   D-Alanine + Pyridoxal 5'-phosphate => Pyridoxamine 5'-phosphate + Pyruvate  (cytosol)
   Genes: CHCC5614_ID_1_51

79. Pyridoxal 5-phosphate phosphatase, EC 3.1.3.74
   H2O + Pyridoxal 5'-phosphate => Phosphate + Pyridoxal  (cytosol)
   Genes: CHCC5614_ID_23_79 or CHCC5614_ID_27_105 or CHCC5614_ID_28_14 or CHCC5614_ID_37_79 or CHCC5614_ID_56_19 or CHCC5614_ID_82_10

80. Pyridoxal kinase, EC 2.7.1.35
   ATP + Pyridoxal => ADP + H+ + Pyridoxal 5'-phosphate  (cytosol)

81. ISC [2Fe-2S] Synthesis II
   FADH2 + 2 Fe2+ + 2 IscS with bound sulfur + IscU with bound [2Fe-2S] cluster => FAD + 6 H+ + 2 IscS sulfur acceptor protein + IscU with two bound [2Fe-2S] clusters  (cytosol)
   Genes: CHCC5614_ID_19_53 or CHCC5614_ID_40_15 or (CHCC5614_ID_19_53 and CHCC5614_ID_70_6)

82. ISC [4Fe-4S] Reduction
   FADH2 + 2 H+ + IscU with two bound [2Fe-2S] clusters => FAD + IscU with bound [4Fe-4S] cluster  (cytosol)
   Genes: CHCC5614_ID_40_15 or CHCC5614_ID_70_6

83. ISC [4Fe-4S] Transfer
   4 H+ + IscU with bound [4Fe-4S] cluster => [4Fe-4S] iron-sulfur cluster + IscU scaffold protein  (cytosol)
   Genes: CHCC5614_ID_40_15 or CHCC5614_ID_70_6

84. ISC [2Fe-2S] Transfer
   4 H+ + IscU with bound [2Fe-2S] cluster => [2Fe-2S] iron-sulfur cluster + IscU scaffold protein  (cytosol)
   Genes: CHCC5614_ID_40_15 or CHCC5614_ID_70_6

85. SUF [2Fe-2S] regeneration
   [2Fe-1S] desulfurated iron-sulfur cluster + ATP + H2O + SufBCD scaffold complex + SufSE with bound sulfur => ADP + 5 H+ + Phosphate + SufBCD with bound [2Fe-2S] cluster + SufSE sulfur acceptor complex  (cytosol)
   Genes: CHCC5614_ID_70_10 or (CHCC5614_ID_70_10 and CHCC5614_ID_70_5) or (CHCC5614_ID_70_10 and CHCC5614_ID_70_8) or (CHCC5614_ID_70_10 and CHCC5614_ID_70_5 and CHCC5614_ID_70_8)

86. SUF [2Fe-2S] Synthesis II
   ATP + FADH2 + 2 Fe2+ + H2O + SufBCD with bound [2Fe-2S] cluster + 2 SufSE with bound sulfur => ADP + FAD + 7 H+ + Phosphate + SufBCD with two bound [2Fe-2S] clusters + 2 SufSE sulfur acceptor complex  (cytosol)
   Genes: CHCC5614_ID_70_10 or (CHCC5614_ID_70_10 and CHCC5614_ID_70_5) or (CHCC5614_ID_70_10 and CHCC5614_ID_70_8) or (CHCC5614_ID_70_10 and CHCC5614_ID_70_5 and CHCC5614_ID_70_8)

87. SUF [4Fe-4S] Reduction
   FADH2 + 2 H+ + SufBCD with two bound [2Fe-2S] clusters => FAD + SufBCD with bound [4Fe-4S] cluster  (cytosol)
   Genes: CHCC5614_ID_70_10 or (CHCC5614_ID_70_10 and CHCC5614_ID_70_5)

88. SUF [4Fe-4S] Transfer
   4 H+ + SufBCD with bound [4Fe-4S] cluster => [4Fe-4S] iron-sulfur cluster + SufBCD scaffold complex  (cytosol)
   Genes: CHCC5614_ID_70_10 and CHCC5614_ID_70_5

89. SUF Cysteine desulfuration
   L-Cysteine + SufSE sulfur acceptor complex => L-Alanine + SufSE with bound sulfur  (cytosol)
   Genes: CHCC5614_ID_70_8

90. SUF [2Fe-2S] Transfer
   4 H+ + SufBCD with bound [2Fe-2S] cluster => [2Fe-2S] iron-sulfur cluster + SufBCD scaffold complex  (cytosol)
   Genes: CHCC5614_ID_70_10 and CHCC5614_ID_70_5

91. 5'-deoxyadenosine nuclosidase
   5'-Deoxyadenosine + H2O => 5'-deoxyribose + Adenine  (cytosol)
   Genes: CHCC5614_ID_19_30

92. Ribosylnicotinamide kinase, EC 2.7.1.22
   ATP + N Ribosylnicotinamide C11H15N2O5 => ADP + H+ + NMN  (cytosol)
   Genes: CHCC5614_ID_29_62

93. O-succinylbenzoate-CoA synthase, EC 4.2.1.113
   2-Succinyl-6-hydroxy-2,4-cyclohexadiene-1-carboxylate => H2O + O-Succinylbenzoate  (cytosol)
   Genes: CHCC5614_ID_27_115

94. O-succinylbenzoate-CoA ligase, EC 6.2.1.26
   ATP + CoA + O-Succinylbenzoate => AMP + Diphosphate + O-Succinylbenzoyl-CoA  (cytosol)
   Genes: CHCC5614_ID_27_114

95. Naphthoate synthase, EC 4.1.3.36
   O-Succinylbenzoyl-CoA => CoA + 1,4-Dihydroxy-2-naphthoate  (cytosol)
   Genes: CHCC5614_ID_27_113

96. L-aspartate oxidase
   L-Aspartate + Menaquinone 8 => H+ + Iminoaspartate + Menaquinol 8  (cytosol)

97. Quinolinate synthase, EC 2.5.1.72
   Dihydroxyacetone phosphate + Iminoaspartate => 2 H2O + Phosphate + Quinolinate  (cytosol)

98. Nicotinate-nucleotide diphosphorylase (carboxylating), EC 2.4.2.19
   2 H+ + 5-Phospho-alpha-D-ribose 1-diphosphate + Quinolinate => CO2 + Nicotinate D-ribonucleotide + Diphosphate  (cytosol)

99. Pyridoxine 5-phosphate phosphatase, EC 3.1.3.74
   H2O + Pyridoxine 5'-phosphate => Phosphate + Pyridoxine  (cytosol)
   Genes: CHCC5614_ID_23_79 or CHCC5614_ID_27_105

100. Pyridoxine kinase, EC 2.7.1.35
   ATP + Pyridoxine => ADP + H+ + Pyridoxine 5'-phosphate  (cytosol)

Genes: CHCC5614_ID_28_14, CHCC5614_ID_37_79, CHCC5614_ID_26_10, CHCC5614_ID_19_30, CHCC5614_ID_89_7, CHCC5614_ID_1_5, CHCC5614_ID_36_14, CHCC5614_ID_36_15, CHCC5614_ID_1_51, CHCC5614_ID_12_10, CHCC5614_ID_12_7, CHCC5614_ID_23_75, CHCC5614_ID_12_8, CHCC5614_ID_23_86, CHCC5614_ID_29_30, CHCC5614_ID_23_94, CHCC5614_ID_8_88, CHCC5614_ID_24_16, CHCC5614_ID_8_89, CHCC5614_ID_27_11, CHCC5614_ID_19_106, CHCC5614_ID_43_14, CHCC5614_ID_56_22, CHCC5614_ID_76_10, CHCC5614_ID_51_35, CHCC5614_ID_5_11, CHCC5614_ID_65_15, CHCC5614_ID_72_10, CHCC5614_ID_41_37, CHCC5614_ID_23_63, CHCC5614_ID_26_65, CHCC5614_ID_26_66, CHCC5614_ID_89_4, CHCC5614_ID_23_91, CHCC5614_ID_13_115, CHCC5614_ID_55_9, CHCC5614_ID_18_15, CHCC5614_ID_13_39, CHCC5614_ID_18_14, CHCC5614_ID_23_79, CHCC5614_ID_19_53, CHCC5614_ID_40_15, CHCC5614_ID_70_6, CHCC5614_ID_27_110, CHCC5614_ID_13_71, CHCC5614_ID_13_57, CHCC5614_ID_23_8, CHCC5614_ID_13_114, CHCC5614_ID_23_26, CHCC5614_ID_23_22, CHCC5614_ID_29_62, CHCC5614_ID_26_62, CHCC5614_ID_37_18, CHCC5614_ID_8_8, CHCC5614_ID_27_113, CHCC5614_ID_34_13, CHCC5614_ID_1_49, CHCC5614_ID_27_105, CHCC5614_ID_28_11, CHCC5614_ID_6_61, CHCC5614_ID_43_4, CHCC5614_ID_43_5, CHCC5614_ID_1_54, CHCC5614_ID_15_4, CHCC5614_ID_56_19, CHCC5614_ID_82_10, CHCC5614_ID_12_9, CHCC5614_ID_70_10, CHCC5614_ID_70_5, CHCC5614_ID_70_8, CHCC5614_ID_27_114, CHCC5614_ID_27_115, CHCC5614_ID_18_13